Transport, extracellular in Staphylococcus aureus M0329 (part 1 of 2)
Subsystem of AGORA2 Staphylococcus aureus M0329, a genome-scale metabolic model of Staphylococcus aureus M0329, version 2.01. It holds 188 reactions and 144 genes.

1. 2-Oxobutanoate transport via proton symport, reversible (2OBUTt2r)
   2-Oxobutanoate [extracellular space] + H+ [extracellular space] <-> 2-Oxobutanoate [cytosol] + H+ [cytosol]

2. Acetaldehyde Reversible Transport (ACALDt)
   Acetaldehyde [extracellular space] <-> Acetaldehyde [cytosol]

3. N-Acetyl-D-glucosamine transport via PEP:Pyr PTS (ACGApts), EC 2.7.1.69
   N-acetyl-D-glucosamine [extracellular space] + Phosphoenolpyruvate [cytosol] -> N-acetyl-D-glucosamine 6-phosphate(2-) [cytosol] + Pyruvate [cytosol]
   Genes: unknown gene and SYI_RS09545 and (SYI_RS05245 or SYI_RS12905) and (SYI_RS05245 or SYI_RS12905)

4. N-acetylneuraminic acid uptake via ABC transporter (ACNAMabc)
   N-acetylneuraminate [extracellular space] + ATP [cytosol] + H2O [cytosol] -> N-acetylneuraminate [cytosol] + ADP [cytosol] + H+ [cytosol] + phosphate [cytosol]

5. R acetoin diffusion (ACTNdiff)
   (R)-Acetoin [extracellular space] <-> (R)-Acetoin [cytosol]

6. acetate transporter (ACtr)
   Acetate [extracellular space] <-> Acetate [cytosol]

7. Adenosine Transport Cnt3 (ADNCNT3tc)
   Adenosine [extracellular space] + H+ [extracellular space] <-> Adenosine [cytosol] + H+ [cytosol]
   Genes: SYI_RS06830

8. 2-oxoglutarate reversible transport via symport (AKGt2r)
   2-Oxoglutarate [extracellular space] + H+ [extracellular space] <-> 2-Oxoglutarate [cytosol] + H+ [cytosol]
   Genes: SYI_RS17710

9. L-alanyl-L-aspartate transport via ABC system (ALAASPabc)
   L-alanyl-L-aspartate [extracellular space] + ATP [cytosol] + H2O [cytosol] -> ADP [cytosol] + L-alanyl-L-aspartate [cytosol] + H+ [cytosol] + phosphate [cytosol]
   Genes: (SYI_RS08780 or SYI_RS08760) or (SYI_RS08750 or SYI_RS08790) or (SYI_RS08775 or SYI_RS08755) or SYI_RS16590 or (SYI_RS08770 or SYI_RS08765 or SYI_RS05105)

10. L-alanyl-L-glutamine transport via ABC system (ALAGLNabc)
   L-alanyl-L-glutamine [extracellular space] + ATP [cytosol] + H2O [cytosol] -> ADP [cytosol] + L-alanyl-L-glutamine [cytosol] + H+ [cytosol] + phosphate [cytosol]
   Genes: (SYI_RS08780 or SYI_RS08760) or (SYI_RS08750 or SYI_RS08790) or (SYI_RS08755 or SYI_RS08775) or SYI_RS16590 or (SYI_RS08770 or SYI_RS08765 or SYI_RS05105)

11. L-alanyl-L-glutamate transport via ABC system (ALAGLUabc)
   L-alanyl-L-glutamate [extracellular space] + ATP [cytosol] + H2O [cytosol] -> ADP [cytosol] + L-alanyl-L-glutamate [cytosol] + H+ [cytosol] + phosphate [cytosol]
   Genes: (SYI_RS08780 or SYI_RS08760) or (SYI_RS08750 or SYI_RS08790) or (SYI_RS08755 or SYI_RS08775) or SYI_RS16590 or (SYI_RS05105 or SYI_RS08770 or SYI_RS08765)

12. L-alanylglycine transport via ABC system (ALAGLYabc)
   L-alanylglycine [extracellular space] + ATP [cytosol] + H2O [cytosol] -> ADP [cytosol] + L-alanylglycine [cytosol] + H+ [cytosol] + phosphate [cytosol]
   Genes: (SYI_RS08760 or SYI_RS08780) or (SYI_RS08750 or SYI_RS08790) or (SYI_RS08775 or SYI_RS08755) or SYI_RS16590 or (SYI_RS08765 or SYI_RS08770 or SYI_RS05105)

13. L-alanyl-L-histidine transport via ABC system (ALAHISabc)
   L-alanyl-L-histidine [extracellular space] + ATP [cytosol] + H2O [cytosol] -> ADP [cytosol] + L-alanyl-L-histidine [cytosol] + H+ [cytosol] + phosphate [cytosol]
   Genes: (SYI_RS08780 or SYI_RS08760) or (SYI_RS08750 or SYI_RS08790) or (SYI_RS08755 or SYI_RS08775) or SYI_RS16590 or (SYI_RS08770 or SYI_RS08765 or SYI_RS05105)

14. L-alanyl-L-leucine transport via ABC system (ALALEUabc)
   L-alanyl-L-leucine [extracellular space] + ATP [cytosol] + H2O [cytosol] -> ADP [cytosol] + L-alanyl-L-leucine [cytosol] + H+ [cytosol] + phosphate [cytosol]
   Genes: (SYI_RS08780 or SYI_RS08760) or (SYI_RS08790 or SYI_RS08750) or (SYI_RS08755 or SYI_RS08775) or SYI_RS16590 or (SYI_RS08765 or SYI_RS08770 or SYI_RS05105)

15. Transport of Alanine via Pat4 (ALAPAT4te)
   L-alanine [extracellular space] <-> L-alanine [cytosol]
   Genes: 1157022.3.1680.peg or 1157022.3.2394.peg

16. L-alanyl-L-threonine transport via ABC system (ALATHRabc)
   L-alanyl-L-threonine [extracellular space] + ATP [cytosol] + H2O [cytosol] -> ADP [cytosol] + L-alanyl-L-threonine [cytosol] + H+ [cytosol] + phosphate [cytosol]
   Genes: (SYI_RS08780 or SYI_RS08760) or (SYI_RS08790 or SYI_RS08750) or (SYI_RS08775 or SYI_RS08755) or SYI_RS16590 or (SYI_RS08765 or SYI_RS08770 or SYI_RS05105)

17. L-alanine transport in via proton symport (ALAt2)
   L-alanine [extracellular space] + H+ [extracellular space] -> L-alanine [cytosol] + H+ [cytosol]
   Genes: SYI_RS11130

18. Alanine-Sodium Symporter (ALAt4)
   L-alanine [extracellular space] + Sodium [extracellular space] -> L-alanine [cytosol] + Sodium [cytosol]
   Genes: SYI_RS08875

19. arbutin transport via PEP:Pyr PTS (ARBTpts)
   Arbutin [extracellular space] + Phosphoenolpyruvate [cytosol] -> Arbutin 6-phosphate [cytosol] + Pyruvate [cytosol]
   Genes: unknown genes and SYI_RS09545 and unknown genes

20. L-arabinose transport via ABC system (ARBabc), EC 3.6.3.17
   L-arabinose [extracellular space] + ATP [cytosol] + H2O [cytosol] -> ADP [cytosol] + L-arabinose [cytosol] + H+ [cytosol] + phosphate [cytosol]
   Genes: SYI_RS04990

21. arsenobetaine transport in via ABC system (ARSENBabc)
   Arsenobetaine [extracellular space] + ATP [cytosol] + H2O [cytosol] -> ADP [cytosol] + Arsenobetaine [cytosol] + H+ [cytosol] + phosphate [cytosol]
   Genes: unknown gene and SYI_RS07805 and unknown gene

22. arsenobetaine transport in via proton symport (ARSENBt2)
   Arsenobetaine [extracellular space] + H+ [extracellular space] <-> Arsenobetaine [cytosol] + H+ [cytosol]
   Genes: SYI_RS15230 or SYI_RS11095

23. arsenite transport via diffusion (ASO3t)
   arsenite [extracellular space] <-> arsenite [cytosol]
   Genes: SYI_RS13130

24. Arsenate transport via permease (ASO4t)
   arsenate [extracellular space] <-> arsenate [cytosol]
   Genes: SYI_RS13130

25. L-aspartate reversible transport via proton symport (ASPt2r)
   L-aspartate [extracellular space] + H+ [extracellular space] <-> L-aspartate [cytosol] + H+ [cytosol]
   Genes: SYI_RS16185

26. Biotin transport via ABC system (BTNabc)
   ATP [cytosol] + Biotin [extracellular space] + H2O [cytosol] -> ADP [cytosol] + Biotin [cytosol] + H+ [cytosol] + phosphate [cytosol]

27. Benzamide transport via proton symport (BZAMt2r)
   Benzamide [extracellular space] + H+ [extracellular space] <-> Benzamide [cytosol] + H+ [cytosol]

28. beta-glucuronidase reaction product export Benzoate (BZte)
   benzoate [cytosol] -> benzoate [extracellular space]

29. Calcium transport via proton antiport, irreversible (CAt4i)
   calcium(2+) [extracellular space] + H+ [cytosol] -> calcium(2+) [cytosol] + H+ [extracellular space]

30. cadmium transport out via ABC system (CD2abc1), EC 3.6.3.3, 3.6.3.46
   ATP [cytosol] + Cadmium [cytosol] + H2O [cytosol] -> ADP [cytosol] + Cadmium [extracellular space] + H+ [cytosol] + phosphate [cytosol]
   Genes: SYI_RS17035

31. L-cysteinylglycine transport via ABC system (CGLYabc)
   ATP [cytosol] + L-cysteinylglycine [extracellular space] + H2O [cytosol] -> ADP [cytosol] + L-cysteinylglycine [cytosol] + H+ [cytosol] + phosphate [cytosol]
   Genes: (SYI_RS08760 or SYI_RS08780) or (SYI_RS08750 or SYI_RS08790) or (SYI_RS08755 or SYI_RS08775) or SYI_RS16590 or (SYI_RS08765 or SYI_RS08770 or SYI_RS05105)

32. choline transport via ABC system (CHLabc)
   ATP [cytosol] + Choline [extracellular space] + H2O [cytosol] -> ADP [cytosol] + Choline [cytosol] + H+ [cytosol] + phosphate [cytosol]
   Genes: (SYI_RS16495 and SYI_RS16500 and SYI_RS16490 and SYI_RS16505) or SYI_RS07810

33. choline transport via proton symport, reversible (CHLt2r)
   Choline [extracellular space] + H+ [extracellular space] <-> Choline [cytosol] + H+ [cytosol]
   Genes: SYI_RS17315

34. Choline ABC transport (CHOLabc)
   ATP [cytosol] + Choline sulfate [extracellular space] + H2O [cytosol] -> ADP [cytosol] + Choline sulfate [cytosol] + H+ [cytosol] + phosphate [cytosol]
   Genes: SYI_RS16500 and SYI_RS16495 and SYI_RS16505 and SYI_RS16490

35. CO2 Transporter via Diffusion (CO2t)
   CO2 [extracellular space] <-> CO2 [cytosol]

36. cobalt transport in/out via permease (no H+) (COBALTt5)
   Co2+ [cytosol] <-> Co2+ [extracellular space]
   Genes: SYI_RS16000 or SYI_RS16150

37. L-carnitine transport via ABC system (CRNabc)
   ATP [cytosol] + L-Carnitine [extracellular space] + H2O [cytosol] -> ADP [cytosol] + L-Carnitine [cytosol] + H+ [cytosol] + phosphate [cytosol]
   Genes: SYI_RS16495 and SYI_RS16500 and SYI_RS16490 and SYI_RS16505

38. Crotono-betaine ABC transport (CTBTabc)
   ATP [cytosol] + crotonobetaine [extracellular space] + H2O [cytosol] -> ADP [cytosol] + crotonobetaine [cytosol] + H+ [cytosol] + phosphate [cytosol]
   Genes: unknown gene and SYI_RS07805 and unknown gene

39. L-cysteine transport via ABC system (CYSabc), EC 3.6.3.21
   ATP [cytosol] + L-cysteine [extracellular space] + H2O [cytosol] -> ADP [cytosol] + L-cysteine [cytosol] + H+ [cytosol] + phosphate [cytosol]
   Genes: SYI_RS16335

40. cytidine transport in via proton symport (CYTDt2)
   Cytidine [extracellular space] + H+ [extracellular space] -> Cytidine [cytosol] + H+ [cytosol]
   Genes: SYI_RS06830

41. Cytidine Transport in via Sodium Symport (CYTDt4)
   Cytidine [extracellular space] + Sodium [extracellular space] -> Cytidine [cytosol] + Sodium [cytosol]
   Genes: SYI_RS05475

42. diacetyl transport out via proton antiport (DACTt3)
   Diacetyl [cytosol] + H+ [extracellular space] -> Diacetyl [extracellular space] + H+ [cytosol]

43. deoxyadenosine transport in via proton symport reversible (DADNt2r)
   2-deoxyadenosine [extracellular space] + H+ [extracellular space] <-> 2-deoxyadenosine [cytosol] + H+ [cytosol]
   Genes: unknown gene and SYI_RS06830

44. D-Alanine Transport via Proton Symport (DALAt2r)
   D-alanine [extracellular space] + H+ [extracellular space] <-> D-alanine [cytosol] + H+ [cytosol]
   Genes: (SYI_RS12760 or SYI_RS16455) or SYI_RS11130 or (unknown gene and (SYI_RS12760 or SYI_RS16455))

45. deoxycytidine transport in via proton symport reversible (DCYTt2r)
   Deoxycytidine [extracellular space] + H+ [extracellular space] <-> Deoxycytidine [cytosol] + H+ [cytosol]
   Genes: SYI_RS06830

46. Gemcitabine (2,2-difluorodeoxycytidine) Purine nucleoside ABC transporter (DFDCYTDabc)
   ATP [cytosol] + Gemcitabine [extracellular space] + H2O [cytosol] -> ADP [cytosol] + Gemcitabine [cytosol] + H+ [cytosol] + phosphate [cytosol]

47. 2,2-Difluorodeoxyuridine export (DFDURIte)
   2,2-Difluorodeoxyuridine [cytosol] -> 2,2-Difluorodeoxyuridine [extracellular space]

48. deoxyguanosine transport in via proton symport (DGSNt2)
   Deoxyguanosine [extracellular space] + H+ [extracellular space] -> Deoxyguanosine [cytosol] + H+ [cytosol]
   Genes: SYI_RS06830

49. deoxyinosine transport in via proton symport (DINSt2)
   Deoxyinosine [extracellular space] + H+ [extracellular space] -> Deoxyinosine [cytosol] + H+ [cytosol]
   Genes: SYI_RS06830

50. Deoxyribose transport via ABC system (DRIBabc)
   ATP [cytosol] + 2-deoxy-D-ribose [extracellular space] + H2O [cytosol] -> ADP [cytosol] + 2-deoxy-D-ribose [cytosol] + H+ [cytosol] + phosphate [cytosol]
   Genes: unknown genes and SYI_RS05265

51. d_Serine transport via proton symport (DSERt2r)
   H+ [extracellular space] + D-serine [extracellular space] <-> H+ [cytosol] + D-serine [cytosol]
   Genes: SYI_RS12760 or SYI_RS16455

52. deoxyuridine transport in via proton symport (DURIt2)
   Deoxyuridine [extracellular space] + H+ [extracellular space] -> Deoxyuridine [cytosol] + H+ [cytosol]
   Genes: SYI_RS06830

53. D-Lactate Transport via Proton Symport (D_LACt2)
   H+ [extracellular space] + D-lactate [extracellular space] <-> H+ [cytosol] + D-lactate [cytosol]

54. ethanol reversible transport via proton symport (ETOHt2r)
   Ethanol [extracellular space] + H+ [extracellular space] <-> Ethanol [cytosol] + H+ [cytosol]

55. Fucose 1-phosphate transport via phosphate antiport (F1PPt)
   L-Fucose 1-phosphate [extracellular space] + 2 phosphate [cytosol] <-> L-Fucose 1-phosphate [cytosol] + 2 phosphate [extracellular space]
   Genes: SYI_RS05030

56. iron (II) transport via ABC system (FE2abc)
   ATP [cytosol] + Fe2+ [extracellular space] + H2O [cytosol] -> ADP [cytosol] + Fe2+ [cytosol] + H+ [cytosol] + phosphate [cytosol]
   Genes: SYI_RS17160 or SYI_RS17000

57. iron (III) transport via ABC system (FE3abc), EC 3.6.3.30
   ATP [cytosol] + Fe3+ [extracellular space] + H2O [cytosol] -> ADP [cytosol] + Fe3+ [cytosol] + H+ [cytosol] + phosphate [cytosol]

58. iron III transport (FE3t4)
   Fe3+ [extracellular space] -> Fe3+ [cytosol]
   Genes: SYI_RS05995 and SYI_RS05990

59. Ferrichrome transport via ABC module (FECRMabc)
   ATP [cytosol] + Ferrichrome [extracellular space] + H2O [cytosol] -> ADP [cytosol] + Ferrichrome [cytosol] + H+ [cytosol] + phosphate [cytosol]
   Genes: (SYI_RS07875 and SYI_RS07870 and (SYI_RS07865 or SYI_RS07860)) or unknown genes and SYI_RS07450 and unknown gene) or (SYI_RS15180 and SYI_RS15185) or (SYI_RS04510 or SYI_RS09315 or SYI_RS15190)

60. iron (III) dicitrate transport via ABC system (FEDCabc)
   ATP [cytosol] + 2 Citrate [extracellular space] + Fe3+ [extracellular space] + H2O [cytosol] -> ADP [cytosol] + 2 Citrate [cytosol] + Fe3+ [cytosol] + H+ [cytosol] + phosphate [cytosol]
   Genes: SYI_RS07270

61. formate transport in via proton symport (FORt2r)
   Formate [extracellular space] + H+ [extracellular space] <-> Formate [cytosol] + H+ [cytosol]
   Genes: SYI_RS16280 or SYI_RS05435

62. D-fructose transport via PEP:Pyr PTS (FRUpts)
   D-Fructose [extracellular space] + Phosphoenolpyruvate [cytosol] -> D-Fructose 1-phosphate [cytosol] + Pyruvate [cytosol]
   Genes: SYI_RS07700 and unknown gene and SYI_RS07700 and SYI_RS07700 and SYI_RS09545

63. Glucose-6-phosphate transport via phosphate antiport (G6Pt6_2)
   D-Glucose 6-phosphate [extracellular space] + 2 phosphate [cytosol] -> D-Glucose 6-phosphate [cytosol] + 2 phosphate [extracellular space]
   Genes: SYI_RS05030

64. Galactitol transport via PEP:Pyr PTS (GALTpts)
   galactitol [extracellular space] + Phosphoenolpyruvate [cytosol] -> Galactitol 1-phosphate [cytosol] + Pyruvate [cytosol]
   Genes: SYI_RS09545 and SYI_RS05155 and SYI_RS05150 and SYI_RS05145 and unknown gene

65. D-galactose transport via ABC system (GALabc), EC 3.6.3.17
   ATP [cytosol] + D-Galactose [extracellular space] + H2O [cytosol] -> ADP [cytosol] + D-Galactose [cytosol] + H+ [cytosol] + phosphate [cytosol]

66. D-glucosamine transport via PEP:Pyr PTS (GAMpts)
   D-Glucosamine [extracellular space] + Phosphoenolpyruvate [cytosol] -> D-Glucosamine 6-phosphate [cytosol] + Pyruvate [cytosol]
   Genes: unknown gene and SYI_RS09545

67. gbbtn[c] ABC transport (GBBTNabc)
   ATP [cytosol] + gamma-butyrobetaine [extracellular space] + H2O [cytosol] -> ADP [cytosol] + gamma-butyrobetaine [cytosol] + H+ [cytosol] + phosphate [cytosol]
   Genes: unknown genes and SYI_RS07805

68. D-gluconate transport via proton symport, reversible (GLCNt2r)
   D-gluconate [extracellular space] + H+ [extracellular space] <-> D-gluconate [cytosol] + H+ [cytosol]
   Genes: SYI_RS16770

69. D-glucose transport via ABC system (GLCabc), EC 3.6.3.17
   ATP [cytosol] + D-glucose [extracellular space] + H2O [cytosol] -> ADP [cytosol] + D-glucose [cytosol] + H+ [cytosol] + phosphate [cytosol]
   Genes: SYI_RS04990

70. D-glucose transport via PEP:Pyr PTS (GLCpts)
   D-glucose [extracellular space] + Phosphoenolpyruvate [cytosol] -> D-Glucose 6-phosphate [cytosol] + Pyruvate [cytosol]
   Genes: ((SYI_RS16940 or SYI_RS04875 or SYI_RS11450) and (SYI_RS16940 or SYI_RS04875) and (SYI_RS16940 or SYI_RS04875)) or ((SYI_RS11450 or SYI_RS04875 or SYI_RS16940) and SYI_RS09545 and (SYI_RS16940 or SYI_RS04875) and (SYI_RS04875 or SYI_RS16940) and unknown gene) or (SYI_RS05130 and SYI_RS05130)

71. L-glutamine transport via ABC system (GLNabc), EC 3.6.3.21
   ATP [cytosol] + L-glutamine [extracellular space] + H2O [cytosol] -> ADP [cytosol] + L-glutamine [cytosol] + H+ [cytosol] + phosphate [cytosol]
   Genes: 1157022.3.1836_24.peg

72. L-glutamate transport via ABC system (GLUabc), EC 3.6.3.21
   ATP [cytosol] + L-glutamate [extracellular space] + H2O [cytosol] -> ADP [cytosol] + L-glutamate [cytosol] + H+ [cytosol] + phosphate [cytosol]
   Genes: SYI_RS13570

73. L-glutamate transport via proton symport, reversible (GLUt2r)
   L-glutamate [extracellular space] + H+ [extracellular space] <-> L-glutamate [cytosol] + H+ [cytosol]
   Genes: SYI_RS16185

74. Glycyl-L-asparagine transport via ABC system (GLYASNabc)
   ATP [cytosol] + Glycyl-L-asparagine [extracellular space] + H2O [cytosol] -> ADP [cytosol] + Glycyl-L-asparagine [cytosol] + H+ [cytosol] + phosphate [cytosol]
   Genes: (SYI_RS08760 or SYI_RS08780) or (SYI_RS08790 or SYI_RS08750) or (SYI_RS08755 or SYI_RS08775) or SYI_RS16590 or (SYI_RS08770 or SYI_RS08765 or SYI_RS05105)

75. Glycyl-L-aspartate transport via ABC system (GLYASPabc)
   ATP [cytosol] + Glycyl-L-aspartate [extracellular space] + H2O [cytosol] -> ADP [cytosol] + Glycyl-L-aspartate [cytosol] + H+ [cytosol] + phosphate [cytosol]
   Genes: (SYI_RS08760 or SYI_RS08780) or (SYI_RS08750 or SYI_RS08790) or (SYI_RS08775 or SYI_RS08755) or SYI_RS16590 or (SYI_RS08765 or SYI_RS08770 or SYI_RS05105)

76. Glycine betaine transport via ABC system (GLYBabc)
   ATP [cytosol] + glycine betaine [extracellular space] + H2O [cytosol] -> ADP [cytosol] + glycine betaine [cytosol] + H+ [cytosol] + phosphate [cytosol]
   Genes: (unknown gene and SYI_RS07805 and unknown gene) or SYI_RS07805

77. Glycine betaine transport via proton symport, reversible (GLYBt2r)
   glycine betaine [extracellular space] + H+ [extracellular space] <-> glycine betaine [cytosol] + H+ [cytosol]
   Genes: SYI_RS11095 or SYI_RS15230

78. glycerol-3-phosphate transport in via proton symport irreversible (GLYC3Pti)
   Glycerol 3-phosphate [extracellular space] + H+ [extracellular space] -> Glycerol 3-phosphate [cytosol] + H+ [cytosol]
   Genes: SYI_RS05960

79. Gly-Cys ABC transporter (GLYCYSabc)
   ATP [cytosol] + Gly-Cys [extracellular space] + H2O [cytosol] -> ADP [cytosol] + Gly-Cys [cytosol] + H+ [cytosol] + phosphate [cytosol]
   Genes: (SYI_RS08780 or SYI_RS08760) or (SYI_RS08750 or SYI_RS08790) or (SYI_RS08755 or SYI_RS08775) or SYI_RS16590 or (SYI_RS05105 or SYI_RS08770 or SYI_RS08765)

80. Glycerol Transport via Channel (GLYCt)
   Glycerol [cytosol] <-> Glycerol [extracellular space]
   Genes: SYI_RS10840

81. Glycyl-L-glutamine transport via ABC system (GLYGLNabc)
   ATP [cytosol] + Glycyl-L-glutamine [extracellular space] + H2O [cytosol] -> ADP [cytosol] + Glycyl-L-glutamine [cytosol] + H+ [cytosol] + phosphate [cytosol]
   Genes: (SYI_RS08780 or SYI_RS08760) or (SYI_RS08750 or SYI_RS08790) or (SYI_RS08775 or SYI_RS08755) or SYI_RS16590 or (SYI_RS05105 or SYI_RS08770 or SYI_RS08765)

82. Glycyl-L-glutamate transport via ABC system (GLYGLUabc)
   ATP [cytosol] + Glycyl-L-glutamate [extracellular space] + H2O [cytosol] -> ADP [cytosol] + Glycyl-L-glutamate [cytosol] + H+ [cytosol] + phosphate [cytosol]
   Genes: (SYI_RS08780 or SYI_RS08760) or (SYI_RS08750 or SYI_RS08790) or (SYI_RS08755 or SYI_RS08775) or SYI_RS16590 or (SYI_RS08770 or SYI_RS08765 or SYI_RS05105)

83. Transport of Glycylleucine by the Apical Pept1 Amino Acid Transporters (GLYLEUPEPT1tc)
   Glycylleucine [extracellular space] + H+ [extracellular space] -> Glycylleucine [cytosol] + H+ [cytosol]
   Genes: (SYI_RS08780 or SYI_RS08760) or (SYI_RS08790 or SYI_RS08750) or (SYI_RS08775 or SYI_RS08755) or SYI_RS16590 or (SYI_RS08765 or SYI_RS08770 or SYI_RS05105)

84. Glycyl-L-methionine transport via ABC system (GLYMETabc)
   ATP [cytosol] + Glycyl-L-methionine [extracellular space] + H2O [cytosol] -> ADP [cytosol] + Glycyl-L-methionine [cytosol] + H+ [cytosol] + phosphate [cytosol]
   Genes: (SYI_RS08760 or SYI_RS08780) or (SYI_RS08750 or SYI_RS08790) or (SYI_RS08775 or SYI_RS08755) or SYI_RS16590 or (SYI_RS08770 or SYI_RS08765 or SYI_RS05105)

85. Glycyl-L-phenylalanine transport via ABC system (GLYPHEabc)
   ATP [cytosol] + Glycylphenylalanine [extracellular space] + H2O [cytosol] -> ADP [cytosol] + Glycylphenylalanine [cytosol] + H+ [cytosol] + phosphate [cytosol]
   Genes: (SYI_RS08760 or SYI_RS08780) or (SYI_RS08750 or SYI_RS08790) or (SYI_RS08755 or SYI_RS08775) or SYI_RS16590 or (SYI_RS05105 or SYI_RS08770 or SYI_RS08765)

86. Glycyl-L-proline transport via ABC system (GLYPROabc)
   ATP [cytosol] + Glycylproline [extracellular space] + H2O [cytosol] -> ADP [cytosol] + Glycylproline [cytosol] + H+ [cytosol] + phosphate [cytosol]
   Genes: (SYI_RS08760 or SYI_RS08780) or (SYI_RS08750 or SYI_RS08790) or (SYI_RS08775 or SYI_RS08755) or SYI_RS16590 or (SYI_RS08765 or SYI_RS08770 or SYI_RS05105)